One subsystem of Path2Models BMID000000142831, a genome-scale metabolic model of Providencia stuartii (strain MRSN 2154): 1 reaction and 1 gene.
The model assigns no subsystems; reactions are grouped by the KEGG pathway of their KEGG reaction, so a group may be only a fragment of its pathway. Arrows are two-way because the pipeline did not curate directions.

reaction | equation | compartment | EC | gene rule | PMID
(1S,2R)-1-C-(indol-3-yl)glycerol 3-phosphate D-glyceraldehyde-3-phosphate-lyase | indole + D-glyceraldehyde 3-phosphate <-> (1S,2R)-1-C-(indol-3-yl)glycerol 3-phosphate(2-) | intracellular | 4.1.2.8, 4.2.1.20 | S70_00545 | -

Subsystem: Benzoxazinoid biosynthesis